Pathway: Nicotinate and nicotinamide metabolism - Pseudomonas sp. NyZ201
KEGG pathway psny00760
Organism: Pseudomonas sp. NyZ201 (Prokaryotes > Bacteria > other Gammaproteobacteria > Pseudomonas)
Derived from the reference map by orthology, which does not show that the pathway is active here.
Only part of this genome's gene assignments is listed here.
Class: Metabolism > Metabolism of cofactors and vitamins

[NAD biosynthesis, aspartate => quinolinate => NAD (module M00115, complete in this genome)]
(1) L-Aspartate => Iminoaspartate. L-Aspartate + Oxygen <=> Iminoaspartate + Hydrogen peroxide (R00481, EC 1.4.3.16). Catalysed by L-aspartate oxidase: nadB (ACPFMA_06040).
(2) Iminoaspartate => Quinolinate. Quinolinate + 2 H2O + Orthophosphate <=> Iminoaspartate + Glycerone phosphate (R04292, EC 2.5.1.72). Catalysed by quinolinate synthase: nadA (ACPFMA_21120).
(3) Quinolinate => Nicotinate D-ribonucleotide. Nicotinate D-ribonucleotide + Diphosphate + CO2 <=> Quinolinate + 5-Phospho-alpha-D-ribose 1-diphosphate (R03348, EC 2.4.2.19). Catalysed by nicotinate-nucleotide pyrophosphorylase (carboxylating): nadC (ACPFMA_24375).
(4) Nicotinate D-ribonucleotide <=> Deamino-NAD+. ATP + Nicotinate D-ribonucleotide <=> Diphosphate + Deamino-NAD+ (R03005, EC 2.7.7.18). Catalysed by nicotinate-nucleotide adenylyltransferase: nadD (ACPFMA_03535).
(5) Deamino-NAD+ => NAD+. ATP + Deamino-NAD+ + Ammonia <=> AMP + Diphosphate + NAD+ (R00189, EC 6.3.1.5). Catalysed by NAD+ synthase: nadE (ACPFMA_25985).

[Further reactions]
- Succinate semialdehyde => Succinate. Succinate semialdehyde + NAD+ + H2O <=> Succinate + NADH + H+ (R00713, EC 1.2.1.16, 1.2.1.24). Catalysed by succinate-semialdehyde dehydrogenase / glutarate-semialdehyde dehydrogenase: gabD (ACPFMA_12950); succinate-semialdehyde dehydrogenase: ACPFMA_17490.
- Succinate semialdehyde => Succinate. Succinate semialdehyde + NADP+ + H2O <=> Succinate + NADPH + H+ (R00714, EC 1.2.1.16, 1.2.1.79). Catalysed by succinate-semialdehyde dehydrogenase / glutarate-semialdehyde dehydrogenase: gabD; succinate-semialdehyde dehydrogenase: ACPFMA_17490.
- Nicotinate D-ribonucleotide <=> Nicotinate. Nicotinate D-ribonucleotide + Diphosphate + ADP + Orthophosphate <=> Nicotinate + 5-Phospho-alpha-D-ribose 1-diphosphate + ATP + H2O + H+ (R01724, EC 6.3.4.21). Catalysed by nicotinate phosphoribosyltransferase: pncB (ACPFMA_25980).
- Nicotinate D-ribonucleotide => Nicotinate D-ribonucleoside. Nicotinate D-ribonucleotide + H2O <=> Nicotinate D-ribonucleoside + Orthophosphate (R03346, EC 3.1.3.5). Catalysed by 5'/3'-nucleotidase: surE (ACPFMA_22530).
- Deamino-NAD+ => Nicotinate D-ribonucleotide. Deamino-NAD+ + H2O <=> AMP + Nicotinate D-ribonucleotide (R03004, EC 3.6.1.22, 3.6.1.9). Catalysed by NAD+ diphosphatase: nudC (ACPFMA_13650); nucleoside triphosphate diphosphatase: mazG (ACPFMA_06915).
- Nicotinamide => Nicotinate. Nicotinamide + H2O <=> Nicotinate + Ammonia (R01268, EC 3.5.1.19). Catalysed by nicotinamidase/pyrazinamidase: pncA (ACPFMA_22695).
- NAD+ => Nicotinamide D-ribonucleotide. NAD+ + H2O <=> AMP + Nicotinamide D-ribonucleotide (R00103, EC 3.6.1.22, 3.6.1.9). Catalysed by NAD+ diphosphatase: nudC; nucleoside triphosphate diphosphatase: mazG.
- Nicotinamide D-ribonucleotide <=> NAD+. ATP + Nicotinamide D-ribonucleotide <=> Diphosphate + NAD+ (R00137, EC 2.7.7.18). Catalysed by nicotinate-nucleotide adenylyltransferase: nadD.
- NAD+ <=> NADP+. NADPH + NAD+ <=> NADP+ + NADH (R00112, EC 1.6.1.1). Catalysed by NAD(P) transhydrogenase: sthA (ACPFMA_08945).
- Nicotinamide D-ribonucleotide => Nicotinamide-beta-riboside. Nicotinamide D-ribonucleotide + H2O <=> Nicotinamide-beta-riboside + Orthophosphate (R02323, EC 3.1.3.5). Catalysed by 5'/3'-nucleotidase: surE.

[Modules complete in this genome]
- NAD biosynthesis, aspartate => quinolinate => NAD (M00115)
